Valine, leucine and isoleucine degradation in Sulfurospirillum barnesii SES-3
Subsystem of KBase model GCF_000265295.1, a genome-scale metabolic model of Sulfurospirillum barnesii SES-3. It holds 3 reactions and 1 gene.
The model file names no subsystems; reactions are grouped by the subsystem or pathway that their identifiers have in BiGG, VMH, KEGG or MetaCyc, so a group may be only a fragment of its pathway.

1. L-Isoleucine:2-oxoglutarate aminotransferase, EC 2.6.1.42
   2-Oxoglutarate + L-Isoleucine <=> L-Glutamate + 3MOP  (cytosol)
   Genes: SULBA_RS00975

2. L-Valine:2-oxoglutarate aminotransferase, EC 2.6.1.42, 2.6.1.6
   2-Oxoglutarate + L-Valine <=> L-Glutamate + 3-Methyl-2-oxobutanoate  (cytosol)
   Genes: SULBA_RS00975

3. L-Leucine:2-oxoglutarate aminotransferase, EC 2.6.1.42, 2.6.1.6, 2.6.1.67
   2-Oxoglutarate + L-Leucine <=> L-Glutamate + 4MOP  (cytosol)
   Genes: SULBA_RS00975